# Biosynthesis of cofactors - Marinobacter nauticus ATCC 49840 (part 2 of 2)
KEGG pathway mhc01240
Organism: Marinobacter nauticus ATCC 49840 (Prokaryotes > Bacteria > other Gammaproteobacteria > Marinobacter)
The steps and any description are KEGG's general ones. This genome's genes are matched to them by orthology.

Adenine ribonucleotide biosynthesis, IMP => ADP,ATP (module M00049, complete in this genome)
3. AMP => ADP. ATP + AMP <=> 2 ADP (R00127, EC 2.7.4.3). Catalysed by adenylate kinase: adk (MARHY0996).
4. ADP => ATP. ATP + NDP <=> ADP + Nucleoside triphosphate (R00331, EC 2.7.4.6). Catalysed by nucleoside-diphosphate kinase: ndk.

Lipoic acid biosynthesis, plants and bacteria, octanoyl-ACP => dihydrolipoyl-E2/H (module M00881, complete in this genome)
1. Octanoyl-[acp] => [Lipoyl-carrier protein E2]-N6-octanoyl-L-lysine. Octanoyl-[acp] + Lipoyl-carrier protein E2 <=> [Lipoyl-carrier protein E2]-N6-octanoyl-L-lysine + Acyl-carrier protein (R12427, EC 2.3.1.181). Catalysed by lipoyl(octanoyl) transferase: lipB (MARHY0838).
2. [Lipoyl-carrier protein E2]-N6-octanoyl-L-lysine => Enzyme N6-(dihydrolipoyl)lysine. [Lipoyl-carrier protein E2]-N6-octanoyl-L-lysine + [Fe-S] cluster scaffold protein carrying a [4Fe-4S]2+ cluster + 2 S-Adenosyl-L-methionine + 2 Reduced [2Fe-2S] ferredoxin + 8 H+ <=> Enzyme N6-(dihydrolipoyl)lysine + [Fe-S] cluster scaffold protein + 2 Hydrogen sulfide + 4 Fe2+ + 2 L-Methionine + 2 5'-Deoxyadenosine + 2 Oxidized [2Fe-2S] ferredoxin (R12423, EC 2.8.1.8). Catalysed by lipoyl synthase: lipA (MARHY0868).
3. From the substrate of step 1: Octanoyl-[acp] => [Glycine cleavage system H]-N6-octanoyl-L-lysine. Octanoyl-[acp] + Glycine cleavage system H <=> [Glycine cleavage system H]-N6-octanoyl-L-lysine + Acyl-carrier protein (R12428, EC 2.3.1.181). Catalysed by lipoyl(octanoyl) transferase: lipB.
4. [Glycine cleavage system H]-N6-octanoyl-L-lysine => Dihydrolipoylprotein. [Glycine cleavage system H]-N6-octanoyl-L-lysine + [Fe-S] cluster scaffold protein carrying a [4Fe-4S]2+ cluster + 2 S-Adenosyl-L-methionine + 2 Reduced [2Fe-2S] ferredoxin + 8 H+ <=> Dihydrolipoylprotein + [Fe-S] cluster scaffold protein + 2 Hydrogen sulfide + 4 Fe2+ + 2 L-Methionine + 2 5'-Deoxyadenosine + 2 Oxidized [2Fe-2S] ferredoxin (R12424, EC 2.8.1.8). Catalysed by lipoyl synthase: lipA.

Glutathione biosynthesis, glutamate => glutathione (module M00118, complete in this genome)
1. L-Glutamate => gamma-L-Glutamyl-L-cysteine. ATP + L-Glutamate + L-Cysteine <=> ADP + Orthophosphate + gamma-L-Glutamyl-L-cysteine (R00894, EC 6.3.2.2). Catalysed by glutamate---cysteine ligase: gshA (MARHY0373).
2. gamma-L-Glutamyl-L-cysteine => Glutathione. ATP + gamma-L-Glutamyl-L-cysteine + Glycine <=> ADP + Orthophosphate + Glutathione (R00497, EC 6.3.2.3). Catalysed by glutathione synthase: gshB (MARHY3670).

Pimeloyl-ACP biosynthesis, BioC-BioH pathway, malonyl-ACP => pimeloyl-ACP (module M00572, partly present)
1. Malonyl-[acyl-carrier protein] => Malonyl-[acp] methyl ester. S-Adenosyl-L-methionine + Malonyl-[acyl-carrier protein] <=> S-Adenosyl-L-homocysteine + Malonyl-[acp] methyl ester (R09543, EC 2.1.1.197). Catalysed by malonyl-CoA O-methyltransferase: bioC (MARHY2642).
2. Malonyl-[acp] methyl ester => 3-Ketoglutaryl-[acp] methyl ester. Malonyl-[acp] methyl ester + Malonyl-[acyl-carrier protein] <=> 3-Ketoglutaryl-[acp] methyl ester + CO2 + Acyl-carrier protein (R10115, EC 2.3.1.179, 2.3.1.41). Catalysed by 3-oxoacyl-[acyl-carrier-protein] synthase I: fabB (MARHY3087); 3-oxoacyl-[acyl-carrier-protein] synthase II: fabF (MARHY1438).
3. 3-Ketoglutaryl-[acp] methyl ester => 3-Hydroxyglutaryl-[acp] methyl ester. 3-Ketoglutaryl-[acp] methyl ester + NADPH + H+ <=> 3-Hydroxyglutaryl-[acp] methyl ester + NADP+ (R10116, EC 1.1.1.100). Catalysed by 3-oxoacyl-[acyl-carrier protein] reductase: MARHY1267, MARHY1285, fabG (MARHY1436).
4. 3-Hydroxyglutaryl-[acp] methyl ester => Enoylglutaryl-[acp] methyl ester. 3-Hydroxyglutaryl-[acp] methyl ester <=> Enoylglutaryl-[acp] methyl ester + H2O (R10117, EC 4.2.1.59). Catalysed by 3-hydroxyacyl-[acyl-carrier-protein] dehydratase: fabZ (MARHY2462).
5. Enoylglutaryl-[acp] methyl ester => Glutaryl-[acp] methyl ester. Enoylglutaryl-[acp] methyl ester + NADPH + H+ <=> Glutaryl-[acp] methyl ester + NADP+ (R10118, EC 1.3.1.10). Catalysed by enoyl-[acyl-carrier protein] reductase I: fabI (MARHY1744).
6. Glutaryl-[acp] methyl ester => 3-Ketopimeloyl-[acp] methyl ester. Glutaryl-[acp] methyl ester + Malonyl-[acyl-carrier protein] <=> 3-Ketopimeloyl-[acp] methyl ester + CO2 + Acyl-carrier protein (R10119, EC 2.3.1.179, 2.3.1.41). Catalysed by 3-oxoacyl-[acyl-carrier-protein] synthase I: fabB; 3-oxoacyl-[acyl-carrier-protein] synthase II: fabF.
7. 3-Ketopimeloyl-[acp] methyl ester => 3-Hydroxypimeloyl-[acp] methyl ester. 3-Ketopimeloyl-[acp] methyl ester + NADPH + H+ <=> 3-Hydroxypimeloyl-[acp] methyl ester + NADP+ (R10120, EC 1.1.1.100). Catalysed by 3-oxoacyl-[acyl-carrier protein] reductase: MARHY1267, MARHY1285, fabG.
8. 3-Hydroxypimeloyl-[acp] methyl ester => Enoylpimeloyl-[acp] methyl ester. 3-Hydroxypimeloyl-[acp] methyl ester <=> Enoylpimeloyl-[acp] methyl ester + H2O (R10121, EC 4.2.1.59). Catalysed by 3-hydroxyacyl-[acyl-carrier-protein] dehydratase: fabZ.
9. Enoylpimeloyl-[acp] methyl ester => Pimeloyl-[acyl-carrier protein] methyl ester. Enoylpimeloyl-[acp] methyl ester + NADPH + H+ <=> Pimeloyl-[acyl-carrier protein] methyl ester + NADP+ (R10122, EC 1.3.1.10). Catalysed by enoyl-[acyl-carrier protein] reductase I: fabI.
10. Pimeloyl-[acyl-carrier protein] methyl ester => Pimeloyl-[acyl-carrier protein]. Reaction R09725. No gene is listed for this step.

Riboflavin biosynthesis, plants and bacteria, GTP => riboflavin/FMN/FAD (module M00125, partly present)
1. GTP => 2,5-Diamino-6-(5-phospho-D-ribosylamino)pyrimidin-4(3H)-one. GTP + 4 H2O <=> Formate + 2,5-Diamino-6-(5-phospho-D-ribosylamino)pyrimidin-4(3H)-one + 2 Orthophosphate (R00425, EC 3.5.4.25). Catalysed by GTP cyclohydrolase II: ribA (MARHY0806); 3,4-dihydroxy 2-butanone 4-phosphate synthase / GTP cyclohydrolase II: ribB_A (MARHY0714).
2. 2,5-Diamino-6-(5-phospho-D-ribosylamino)pyrimidin-4(3H)-one => 5-Amino-6-(5'-phosphoribosylamino)uracil. 2,5-Diamino-6-(5-phospho-D-ribosylamino)pyrimidin-4(3H)-one + H2O <=> 5-Amino-6-(5'-phosphoribosylamino)uracil + Ammonia (R03459, EC 3.5.4.26). Catalysed by diaminohydroxyphosphoribosylaminopyrimidine deaminase / 5-amino-6-(5-phosphoribosylamino)uracil reductase: ribD (MARHY0713), MARHY1621.
3. 5-Amino-6-(5'-phosphoribosylamino)uracil => 5-Amino-6-(5'-phospho-D-ribitylamino)uracil. 5-Amino-6-(5'-phospho-D-ribitylamino)uracil + NADP+ <=> 5-Amino-6-(5'-phosphoribosylamino)uracil + NADPH + H+ (R03458, EC 1.1.1.193). Catalysed by diaminohydroxyphosphoribosylaminopyrimidine deaminase / 5-amino-6-(5-phosphoribosylamino)uracil reductase: ribD, MARHY1621.
4. 5-Amino-6-(5'-phospho-D-ribitylamino)uracil => 5-Amino-6-(1-D-ribitylamino)uracil. Reaction R07280. No gene is listed for this step.
5. New starting compound: D-Ribulose 5-phosphate => L-3,4-Dihydroxybutan-2-one 4-phosphate. D-Ribulose 5-phosphate <=> L-3,4-Dihydroxybutan-2-one 4-phosphate + Formate (R07281, EC 4.1.99.12). Catalysed by 3,4-dihydroxy 2-butanone 4-phosphate synthase / GTP cyclohydrolase II: ribB_A.
6. 5-Amino-6-(1-D-ribitylamino)uracil + L-3,4-Dihydroxybutan-2-one 4-phosphate => 6,7-Dimethyl-8-(D-ribityl)lumazine. 5-Amino-6-(1-D-ribitylamino)uracil + L-3,4-Dihydroxybutan-2-one 4-phosphate <=> 6,7-Dimethyl-8-(D-ribityl)lumazine + 2 H2O + Orthophosphate (R04457, EC 2.5.1.78). Catalysed by 6,7-dimethyl-8-ribityllumazine synthase: ribE (MARHY0715).
7. 6,7-Dimethyl-8-(D-ribityl)lumazine => Riboflavin. 2 6,7-Dimethyl-8-(D-ribityl)lumazine <=> Riboflavin + 5-Amino-6-(1-D-ribitylamino)uracil (R00066, EC 2.5.1.9). Catalysed by riboflavin synthase: ribE (MARHY1365).
8. Riboflavin => FMN. ATP + Riboflavin <=> ADP + FMN (R00549, EC 2.7.1.26). Catalysed by riboflavin kinase / FMN adenylyltransferase: ribF (MARHY0732).
9. FMN => FAD. ATP + FMN <=> Diphosphate + FAD (R00161, EC 2.7.7.2). Catalysed by riboflavin kinase / FMN adenylyltransferase: ribF.

Thiamine biosynthesis, prokaryotes, AIR (+ DXP/tyrosine) => TMP/TPP (module M00127, partly present)
1. Sulfur-carrier protein => Adenylyl-[sulfur-carrier protein]. Reaction R07459. No gene is listed for this step.
2. Adenylyl-[sulfur-carrier protein] => Thiocarboxy-[sulfur-carrier protein]. [Enzyme]-S-sulfanylcysteine + Adenylyl-[sulfur-carrier protein] + Reduced acceptor <=> AMP + Thiocarboxy-[sulfur-carrier protein] + [Enzyme]-cysteine + Acceptor (R07461, EC 2.8.1.4). Catalysed by tRNA uracil 4-sulfurtransferase: thiI (MARHY3554).
3. New starting compound: L-Tyrosine => Iminoglycine. Reaction R10246. No gene is listed for this step.
4. 1-Deoxy-D-xylulose 5-phosphate + Iminoglycine + Thiocarboxy-[sulfur-carrier protein] => 2-[(2R,5Z)-2-Carboxy-4-methylthiazol-5(2H)-ylidene]ethyl phosphate. 1-Deoxy-D-xylulose 5-phosphate + Iminoglycine + Thiocarboxy-[sulfur-carrier protein] <=> 2-[(2R,5Z)-2-Carboxy-4-methylthiazol-5(2H)-ylidene]ethyl phosphate + Sulfur-carrier protein + 2 H2O (R10247, EC 2.8.1.10). Catalysed by thiazole synthase: thiG (MARHY3401).
5. 2-[(2R,5Z)-2-Carboxy-4-methylthiazol-5(2H)-ylidene]ethyl phosphate => 2-(2-Carboxy-4-methylthiazol-5-yl)ethyl phosphate. Reaction R09977. No gene is listed for this step.
6. New starting compound: Aminoimidazole ribotide => 4-Amino-2-methyl-5-(phosphooxymethyl)pyrimidine. Aminoimidazole ribotide + S-Adenosyl-L-methionine <=> 4-Amino-2-methyl-5-(phosphooxymethyl)pyrimidine + 5'-Deoxyadenosine + L-Methionine + Formate + CO (R03472, EC 4.1.99.17). Catalysed by phosphomethylpyrimidine synthase: thiC (MARHY0673).
7. 4-Amino-2-methyl-5-(phosphooxymethyl)pyrimidine => 4-Amino-5-hydroxymethyl-2-methylpyrimidine diphosphate. ATP + 4-Amino-2-methyl-5-(phosphooxymethyl)pyrimidine <=> ADP + 4-Amino-5-hydroxymethyl-2-methylpyrimidine diphosphate (R04509, EC 2.7.4.7). Catalysed by hydroxymethylpyrimidine/phosphomethylpyrimidine kinase: thiD (MARHY0543).
8. 4-Amino-5-hydroxymethyl-2-methylpyrimidine diphosphate + 2-(2-Carboxy-4-methylthiazol-5-yl)ethyl phosphate => Thiamin monophosphate. 4-Amino-5-hydroxymethyl-2-methylpyrimidine diphosphate + 2-(2-Carboxy-4-methylthiazol-5-yl)ethyl phosphate <=> Thiamin monophosphate + Diphosphate + CO2 (R10712, EC 2.5.1.3). Catalysed by thiamine-phosphate pyrophosphorylase: thiE (MARHY0542).
9. Thiamin monophosphate => Thiamin diphosphate. ATP + Thiamin monophosphate <=> ADP + Thiamin diphosphate (R00617, EC 2.7.4.16). Catalysed by thiamine-monophosphate kinase: thiL (MARHY0717).

De novo pyrimidine biosynthesis, glutamine (+ PRPP) => UMP (module M00051, partly present)
1. L-Glutamine => Carbamoyl phosphate. 2 ATP + L-Glutamine + HCO3- + H2O <=> 2 ADP + Orthophosphate + L-Glutamate + Carbamoyl phosphate (R00575, EC 6.3.5.5). Catalysed by carbamoyl-phosphate synthase large subunit: carB (MARHY3201); carbamoyl-phosphate synthase small subunit: carA (MARHY3202).
2. Carbamoyl phosphate => N-Carbamoyl-L-aspartate. Carbamoyl phosphate + L-Aspartate <=> Orthophosphate + N-Carbamoyl-L-aspartate (R01397, EC 2.1.3.2). Catalysed by aspartate carbamoyltransferase catalytic subunit: pyrB (MARHY3665).
3. N-Carbamoyl-L-aspartate => (S)-Dihydroorotate. (S)-Dihydroorotate + H2O <=> N-Carbamoyl-L-aspartate (R01993, EC 3.5.2.3). Catalysed by dihydroorotase: pyrC (MARHY2427), pyrC (MARHY3664).
4. (S)-Dihydroorotate => Orotate. (S)-Dihydroorotate + Quinone <=> Orotate + Hydroquinone (R01868, EC 1.3.5.2). Catalysed by dihydroorotate dehydrogenase: pyrD (MARHY2242).
5. Orotate + 5-Phospho-alpha-D-ribose 1-diphosphate => Orotidine 5'-phosphate. Orotidine 5'-phosphate + Diphosphate <=> Orotate + 5-Phospho-alpha-D-ribose 1-diphosphate (R01870, EC 2.4.2.10). Catalysed by orotate phosphoribosyltransferase: pyrE (MARHY0462).
6. Orotidine 5'-phosphate => UMP. Orotidine 5'-phosphate <=> UMP + CO2 (R00965, EC 4.1.1.23). Catalysed by orotidine-5'-phosphate decarboxylase: pyrF (MARHY2249).

Pantothenate biosynthesis, valine/L-aspartate => pantothenate (module M00119, partly present)
1. L-Valine <=> 3-Methyl-2-oxobutanoic acid. L-Valine + 2-Oxoglutarate <=> 3-Methyl-2-oxobutanoic acid + L-Glutamate (R01214, EC 2.6.1.42). Catalysed by branched-chain amino acid aminotransferase: ilvE (MARHY0644).
2. 3-Methyl-2-oxobutanoic acid => 2-Dehydropantoate. 5,10-Methylenetetrahydrofolate + 3-Methyl-2-oxobutanoic acid + H2O <=> Tetrahydrofolate + 2-Dehydropantoate (R01226, EC 2.1.2.11). Catalysed by 3-methyl-2-oxobutanoate hydroxymethyltransferase: panB (MARHY0522).
3. 2-Dehydropantoate => (R)-Pantoate. (R)-Pantoate + NADP+ <=> 2-Dehydropantoate + NADPH + H+ (R02472, EC 1.1.1.169). Catalysed by 2-dehydropantoate 2-reductase: panE (MARHY2328).
4. New starting compound: L-Aspartate => beta-Alanine. Reaction R00489. No gene is listed for this step.
5. (R)-Pantoate + beta-Alanine => Pantothenate. ATP + (R)-Pantoate + beta-Alanine <=> AMP + Diphosphate + Pantothenate (R02473, EC 6.3.2.1). Catalysed by pantoate--beta-alanine ligase: panC (MARHY0521).

C1-unit interconversion, prokaryotes (module M00140, partly present)
1. Tetrahydrofolate => 5,10-Methylenetetrahydrofolate. 5,10-Methylenetetrahydrofolate + Glycine + H2O <=> Tetrahydrofolate + L-Serine (R00945, EC 2.1.2.1). Catalysed by glycine hydroxymethyltransferase: glyA (MARHY0711).
2. 5,10-Methylenetetrahydrofolate <=> 5,10-Methenyltetrahydrofolate. 5,10-Methylenetetrahydrofolate + NADP+ <=> 5,10-Methenyltetrahydrofolate + NADPH (R01220, EC 1.5.1.5). Catalysed by methylenetetrahydrofolate dehydrogenase (NADP+) / methenyltetrahydrofolate cyclohydrolase: folD (MARHY1459).
3. 5,10-Methenyltetrahydrofolate <=> 10-Formyltetrahydrofolate. 5,10-Methenyltetrahydrofolate + H2O <=> 10-Formyltetrahydrofolate + H+ (R01655, EC 3.5.4.9). Catalysed by methylenetetrahydrofolate dehydrogenase (NADP+) / methenyltetrahydrofolate cyclohydrolase: folD.
4. 10-Formyltetrahydrofolate => Tetrahydrofolate. Reaction R00943. No gene is listed for this step.

Further reactions
- Sirohydrochlorin => Cobalt-sirohydrochlorin. Sirohydrochlorin + Cobalt ion <=> Cobalt-sirohydrochlorin + 2 H+ (R05807, EC 4.99.1.3). Catalysed by sirohydrochlorin cobaltochelatase: MARHY2144.
- Cobyrinate => Cob(II)yrinate a,c diamide. Cobyrinate + 2 L-Glutamine + 2 ATP + 2 H2O <=> Cob(II)yrinate a,c diamide + 2 L-Glutamate + 2 ADP + 2 Orthophosphate (R05815, EC 6.3.5.11). Catalysed by cobyrinic acid a,c-diamide synthase: cobB (MARHY0220).
- 1,4-Dihydroxy-2-naphthoyl-CoA => 1,4-Dihydroxy-2-naphthoate. 1,4-Dihydroxy-2-naphthoyl-CoA + H2O <=> 1,4-Dihydroxy-2-naphthoate + CoA (R07262, EC 3.1.2.28). Catalysed by 1,4-dihydroxy-2-naphthoyl-CoA hydrolase: MARHY0288.
- Hydrogenobyrinate => Hydrogenobyrinate a,c diamide. Hydrogenobyrinate + 2 L-Glutamine + 2 ATP + 2 H2O <=> Hydrogenobyrinate a,c diamide + 2 Orthophosphate + 2 L-Glutamate + 2 ADP (R05224, EC 6.3.5.9). Catalysed by cobyrinic acid a,c-diamide synthase: cobB.
- 1,4-Dihydroxy-2-naphthoate + all-trans-Polyprenyl diphosphate => Demethylmenaquinol. all-trans-Polyprenyl diphosphate + 1,4-Dihydroxy-2-naphthoate <=> Demethylmenaquinol + Diphosphate + CO2 (R10757, EC 2.5.1.74). Catalysed by 1,4-dihydroxy-2-naphthoate polyprenyltransferase: UbiA prenyltransferase family protein (MARHY3739).
- Demethylmenaquinol => Menaquinol. Demethylmenaquinol + S-Adenosyl-L-methionine <=> Menaquinol + S-Adenosyl-L-homocysteine (R09736, EC 2.1.1.163). Catalysed by demethylmenaquinone methyltransferase / 2-methoxy-6-polyprenyl-1,4-benzoquinol methylase: ubiE.
- Coproporphyrin III => Fe-coproporphyrin III. Fe-coproporphyrin III + 2 H+ <=> Coproporphyrin III + Fe2+ (R11329, EC 4.99.1.9). Catalysed by protoporphyrin/coproporphyrin ferrochelatase: hemH.
- D-Glucose 1-phosphate => UDP-glucose. UTP + D-Glucose 1-phosphate <=> Diphosphate + UDP-glucose (R00289, EC 2.7.7.9). Catalysed by UTP--glucose-1-phosphate uridylyltransferase: galU (MARHY1623).
- UDP-glucose => UDP-glucuronate. UDP-glucose + H2O + 2 NAD+ <=> UDP-glucuronate + 2 NADH + 2 H+ (R00286, EC 1.1.1.22). Catalysed by UDPglucose 6-dehydrogenase: udg (MARHY1585).
- 3-Aminopropanal => beta-Alanine. 3-Aminopropanal + NAD+ + H2O <=> beta-Alanine + NADH + H+ (R00904, EC 1.2.1.3). Catalysed by aldehyde dehydrogenase (NAD+): alkH (MARHY2845).
- 8-Amino-7-(carboxyamino)nonanoate => Dethiobiotin. 8-Amino-7-(carboxyamino)nonanoate + ATP <=> Dethiobiotin + ADP + Orthophosphate (R12934, EC 6.3.3.3). Catalysed by dethiobiotin synthetase: bioD.
- Siroheme => 12,18-Didecarboxysiroheme. Siroheme <=> 12,18-Didecarboxysiroheme + 2 CO2 (R12000, EC 4.1.1.111). Catalysed by siroheme decarboxylase: nirD (MARHY3065), nirL (MARHY3066), nirG (MARHY3067), nirH (MARHY3068).
- Chorismate => 4-Amino-4-deoxychorismate. Chorismate + L-Glutamine <=> 4-Amino-4-deoxychorismate + L-Glutamate (R01716, EC 2.6.1.85). Catalysed by para-aminobenzoate synthetase component I: pabB (MARHY1704).
- 4-Amino-4-deoxychorismate => 4-Aminobenzoate. 4-Amino-4-deoxychorismate <=> 4-Aminobenzoate + Pyruvate (R05553, EC 4.1.3.38). Catalysed by 4-amino-4-deoxychorismate lyase: pabC (MARHY1439).
- Phylloquinone => Phylloquinol. Phylloquinone + NADH + H+ <=> Phylloquinol + NAD+ (R03816, EC 1.6.5.2). Catalysed by NAD(P)H dehydrogenase (quinone): wrbA (MARHY2375), wrbA (MARHY3073).
- Heme => Heme O. Heme + H2O + trans,trans-Farnesyl diphosphate <=> Heme O + Diphosphate (R07411, EC 2.5.1.141). Catalysed by heme o synthase: cyoE (MARHY0056).
- Heme O => Heme A. Heme O + H2O + 2 Acceptor <=> Heme A + 2 Reduced acceptor (R07412, EC 1.17.99.9). Catalysed by heme a synthase: MARHY0055.
- GTP => 7,8-Dihydroneopterin 3'-triphosphate. GTP + H2O <=> 7,8-Dihydroneopterin 3'-triphosphate + Formate (R00424, EC 3.5.4.16). Catalysed by GTP cyclohydrolase IA: folE2.
- 4-Methyl-5-(2-phosphooxyethyl)thiazole + 4-Amino-5-hydroxymethyl-2-methylpyrimidine diphosphate => Thiamin monophosphate. 4-Amino-5-hydroxymethyl-2-methylpyrimidine diphosphate + 4-Methyl-5-(2-phosphooxyethyl)thiazole <=> Diphosphate + Thiamin monophosphate (R03223, EC 2.5.1.3). Catalysed by thiamine-phosphate pyrophosphorylase: thiE.
- Menaquinone => Menaquinol. Menaquinone + H+ + NADH <=> Menaquinol + NAD+ (R02964, EC 1.6.5.2). Catalysed by NAD(P)H dehydrogenase (quinone): wrbA.
- NAD+ => NADP+. ATP + NAD+ <=> ADP + NADP+ (R00104, EC 2.7.1.23). Catalysed by NAD+ kinase: ppnK (MARHY1223).
- Dihydrofolate <=> Folate. Dihydrofolate + NAD+ <=> Folate + NADH + H+ (R02235, EC 1.5.1.3). Catalysed by dihydrofolate reductase: folA.
- Folate => Tetrahydrofolate. Tetrahydrofolate + 2 NAD+ <=> Folate + 2 NADH + 2 H+ (R00937, EC 1.5.1.3). Catalysed by dihydrofolate reductase: folA.
- Tetrahydrofolate <=> THF-L-glutamate. ATP + Tetrahydrofolate + L-Glutamate <=> ADP + Orthophosphate + THF-L-glutamate (R00942, EC 6.3.2.17). Catalysed by dihydrofolate synthase / folylpolyglutamate synthase: folC.
- Folate => Tetrahydrofolate. Tetrahydrofolate + 2 NADP+ <=> Folate + 2 NADPH + 2 H+ (R00940, EC 1.5.1.3). Catalysed by dihydrofolate reductase: folA.
- Dihydrofolate <=> Folate. Dihydrofolate + NADP+ <=> Folate + NADPH + H+ (R02236, EC 1.5.1.3). Catalysed by dihydrofolate reductase: folA.
- UDP-glucuronate <=> UDP-D-galacturonate (R01385, EC 5.1.3.6). Catalysed by UDP-glucuronate 4-epimerase: MARHY1608.
- 4-Amino-5-hydroxymethyl-2-methylpyrimidine => 4-Amino-2-methyl-5-(phosphooxymethyl)pyrimidine. ATP + 4-Amino-5-hydroxymethyl-2-methylpyrimidine <=> ADP + 4-Amino-2-methyl-5-(phosphooxymethyl)pyrimidine (R03471, EC 2.7.1.49). Catalysed by hydroxymethylpyrimidine/phosphomethylpyrimidine kinase: thiD.
- Enzyme N6-(dihydrolipoyl)lysine <=> Enzyme N6-(lipoyl)lysine. Enzyme N6-(dihydrolipoyl)lysine + NAD+ <=> Enzyme N6-(lipoyl)lysine + NADH + H+ (R07618, EC 1.8.1.4). Catalysed by dihydrolipoyl dehydrogenase: MARHY1964, lpd (MARHY2122), MARHY3382.
- L-Methionine => S-Adenosyl-L-methionine. Orthophosphate + Diphosphate + S-Adenosyl-L-methionine <=> ATP + L-Methionine + H2O (R00177, EC 2.5.1.6). Catalysed by S-adenosylmethionine synthetase: metK (MARHY2981).
- Cob(I)alamin => Cobamide coenzyme. ATP + Cob(I)alamin <=> Triphosphate + Cobamide coenzyme (R01492, EC 2.5.1.17). Catalysed by cob(I)alamin adenosyltransferase: MARHY2329; cob(I)alamin adenosyltransferase: btuR.
- Biopterin => Tetrahydrobiopterin. Tetrahydrobiopterin + 2 NADP+ <=> Biopterin + 2 NADPH + 2 H+ (R01812, EC 1.5.1.33). Catalysed by pteridine reductase: MARHY3101.
- L-Cysteine => [Enzyme]-S-sulfanylcysteine. [Enzyme]-cysteine + L-Cysteine <=> [Enzyme]-S-sulfanylcysteine + L-Alanine (R07460, EC 2.8.1.7). Catalysed by cysteine desulfurase: iscS (MARHY2159).
- Reduced FMN => Dimethylbenzimidazole. Reduced FMN + Oxygen <=> Dimethylbenzimidazole + D-Erythrose 4-phosphate + H2O (R09083, EC 1.13.11.79). Catalysed by 5,6-dimethylbenzimidazole synthase: MARHY0223.
- Biopterin => 7,8-Dihydrobiopterin. 7,8-Dihydrobiopterin + NADP+ <=> Biopterin + NADPH + H+ (R12644, EC 1.5.1.33). Catalysed by pteridine reductase: MARHY3101.
- 7,8-Dihydrobiopterin => Tetrahydrobiopterin. Tetrahydrobiopterin + NADP+ <=> 7,8-Dihydrobiopterin + NADPH + H+ (R11765, EC 1.5.1.3, 1.5.1.33). Catalysed by dihydrofolate reductase: folA; pteridine reductase: MARHY3101.
- THF-polyglutamate <=> THF-polyglutamate. ATP + THF-polyglutamate(n) + L-Glutamate <=> ADP + Orthophosphate + THF-polyglutamate(n+1) (R04241, EC 6.3.2.17). Catalysed by dihydrofolate synthase / folylpolyglutamate synthase: folC.

Other genes on the map
- MARHY3032: conserved hypothetical protein, putative sterol carrier domain, SCP (fragment) [K24843]

Modules complete in this genome
- Tetrahydrofolate biosynthesis, GTP => THF (M00126)
- Adenine ribonucleotide biosynthesis, IMP => ADP,ATP (M00049)
- Pyrimidine ribonucleotide biosynthesis, UMP => UDP/UTP,CDP/CTP (M00052)
- NAD biosynthesis, aspartate => quinolinate => NAD (M00115)
- Ubiquinone biosynthesis, prokaryotes, chorismate (+ polyprenyl-PP) => ubiquinol (M00117)
- Glutathione biosynthesis, glutamate => glutathione (M00118)
- Coenzyme A biosynthesis, pantothenate => CoA (M00120)
- Heme biosynthesis, plants and bacteria, glutamate => heme (M00121)
- Cobalamin biosynthesis, cobyrinate a,c-diamide => cobalamin (M00122)
- Biotin biosynthesis, pimeloyl-ACP/CoA => biotin (M00123)
- Pyridoxal phosphate biosynthesis, erythrose-4P => pyridoxal-P (M00124)
- Siroheme biosynthesis, glutamyl-tRNA => siroheme (M00846)
- Lipoic acid biosynthesis, plants and bacteria, octanoyl-ACP => dihydrolipoyl-E2/H (M00881)
- Molybdenum cofactor biosynthesis, GTP => molybdenum cofactor (M00880)
- Ubiquinone biosynthesis, O2-independent, prokaryotes, chorismate (+ polyprenyl-PP) => ubiquinol (M00989)
